# Cardiolipin Biosynthesis CL(a-15:0/a-15:0/a-15:0/i-21:0) (SMP0413914)

Organism: Mus musculus
Category: Metabolite Pathway / Metabolic

## Summary
Cardiolipin (CL) is an important component of the inner mitochondrial membrane where it constitutes about 20% of the total lipid composition. It is essential for the optimal function of numerous enzymes that are involved in mitochondrial energy metabolism (Wikipedia). Cardiolipin biosynthesis occurs mainly in the mitochondria, but there also exists an alternative synthesis route for CDP-diacylglycerol that takes place in the endoplasmic reticulum. This second route may supplement this pathway. All membrane-localized enzymes are coloured dark green in the image. First, dihydroxyacetone phosphate (or glycerone phosphate) from glycolysis is used by the cytosolic enzyme glycerol-3-phosphate dehydrogenase [NAD(+)] to synthesize sn-glycerol 3-phosphate. Second, the mitochondrial outer membrane enzyme glycerol-3-phosphate acyltransferase esterifies an acyl-group to the sn-1 position of sn-glycerol 3-phosphate to form 1-acyl-sn-glycerol 3-phosphate (lysophosphatidic acid or LPA). Third, the enzyme 1-acyl-sn-glycerol-3-phosphate acyltransferase converts LPA into phosphatidic acid (PA or 1,2-diacyl-sn-glycerol 3-phosphate) by esterifying an acyl-group to the sn-2 position of the glycerol backbone. PA is then transferred to the inner mitochondrial membrane to continue cardiolipin synthesis. Fourth, magnesium-dependent phosphatidate cytidylyltransferase catalyzes the conversion of PA into CDP-diacylglycerol. Fifth, CDP-diacylglycerol--glycerol-3-phosphate 3-phosphatidyltransferase synthesizes phosphatidylglycerophosphate (PGP). Sixth, phosphatidylglycerophosphatase and protein-tyrosine phosphatase dephosphorylates PGP to form phosphatidylglycerol (PG). Last, cardiolipin synthase catalyzes the synthesis of cardiolipin by transferring a phosphatidyl group from a second CDP-diacylglycerol to PG. It requires a divalent metal cation cofactor.

## References
PMID 3027100, PMID 3755721, PMID 3015943, PMID 1721057, PMID 16682971, PMID 16141072